Nitrotoluene degradation in Desulfosporosinus acidiphilus (strain DSM 22704 / JCM 16185 / SJ4)
Subsystem of Path2Models BMID000000142684, a genome-scale metabolic model of Desulfosporosinus acidiphilus (strain DSM 22704 / JCM 16185 / SJ4). It holds 2 reactions and 15 genes.
The model assigns no subsystems; reactions are grouped by the KEGG pathway of their KEGG reaction, so a group may be only a fragment of its pathway. Arrows are two-way because the pipeline did not curate directions.

- 2,4,6-triaminotoluene ⇌ 2,4-Diamino-6-hydroxylaminotoluene in the intracellular. R08035 (EC 1.8.99.3), encoded by Desaci_3004 or Desaci_3005. KEGG R08035.
- 2,4-Diamino-6-nitrotoluene ⇌ 2,4-Diamino-6-hydroxylaminotoluene in the intracellular. R08034 (EC 1.12.7.2, 1.12.99.6, 1.2.7.1, 1.2.7.4, 1.2.99.2, 2.1.1.245), encoded by Desaci_0260 or Desaci_0261 or Desaci_0709 or Desaci_1022 or Desaci_2043 or Desaci_2061 or Desaci_2975 or Desaci_0544 or Desaci_0545 or Desaci_1816 or Desaci_1817 or Desaci_3498 or Desaci_3499. KEGG R08034.

Genes: Desaci_3004, Desaci_3005, Desaci_0260, Desaci_0261, Desaci_0709, Desaci_1022, Desaci_2043, Desaci_2061, Desaci_2975, Desaci_0544, Desaci_0545, Desaci_1816, Desaci_1817, Desaci_3498, Desaci_3499